Glyoxylate Metabolism in an organism or community that the file does not name
Subsystem of SRR9275361.asm1 (Gibbons-Lab/2021_microbiome_course_data), a genome-scale metabolic model of an organism or community that the file does not name. It holds 4 reactions and 3 genes.
The model file names no subsystems; reactions are grouped by the subsystem or pathway that their identifiers have in BiGG, VMH, KEGG or MetaCyc, so a group may be only a fragment of its pathway.

1. Dehydroglycine Hydratase
   Dehydroglycine + H2O + H+ → Glyoxylate + Ammonium  (cytosol)
   Genes: none (spontaneous)

2. Glycolate dehydrogenase (NAD), EC 1.1.1.26, 1.1.1.29, 1.1.1.79
   Glyoxylate + H+ + NADH → Glycolate + NAD+  (cytosol)
   Genes: k141_55_2 or k141_83_39
   Rhea 18229, 18230; KEGG R00717; MetaNetX MNXR100331

3. Glycolate dehydrogenase (NADP), EC 1.1.1.79
   Glyoxylate + H+ + NADPH → Glycolate + NADP+  (cytosol)
   Genes: k141_55_2
   Rhea 10992, 10993; KEGG R00465; MetaNetX MNXR100332

4. Glycerate kinase, EC 2.7.1.31
   ATP + (R)-Glycerate → 3-Phospho-D-glycerate + ADP + H+  (cytosol)
   Genes: k141_24_18
   Rhea 23516, 23517; KEGG R01514; MetaNetX MNXR100328

Genes: k141_24_18, k141_55_2, k141_83_39